Cardiolipin Biosynthesis CL(20:5(5Z,8Z,11Z,14Z,17Z)/20:4(5Z,8Z,11Z,14Z)/20:2(11Z,14Z)/14:0) (SMP0250748)

Organism: Homo sapiens
Category: Metabolite Pathway / Metabolic

Summary
Cardiolipin (CL) is an important component of the inner mitochondrial membrane where it constitutes about 20% of the total lipid composition. It is essential for the optimal function of numerous enzymes that are involved in mitochondrial energy metabolism (Wikipedia). Cardiolipin biosynthesis occurs mainly in the mitochondria, but there also exists an alternative synthesis route for CDP-diacylglycerol that takes place in the endoplasmic reticulum. This second route may supplement this pathway. All membrane-localized enzymes are coloured dark green in the image. First, dihydroxyacetone phosphate (or glycerone phosphate) from glycolysis is used by the cytosolic enzyme glycerol-3-phosphate dehydrogenase [NAD(+)] to synthesize sn-glycerol 3-phosphate. Second, the mitochondrial outer membrane enzyme glycerol-3-phosphate acyltransferase esterifies an acyl-group to the sn-1 position of sn-glycerol 3-phosphate to form 1-acyl-sn-glycerol 3-phosphate (lysophosphatidic acid or LPA). Third, the enzyme 1-acyl-sn-glycerol-3-phosphate acyltransferase converts LPA into phosphatidic acid (PA or 1,2-diacyl-sn-glycerol 3-phosphate) by esterifying an acyl-group to the sn-2 position of the glycerol backbone. PA is then transferred to the inner mitochondrial membrane to continue cardiolipin synthesis. Fourth, magnesium-dependent phosphatidate cytidylyltransferase catalyzes the conversion of PA into CDP-diacylglycerol. Fifth, CDP-diacylglycerol--glycerol-3-phosphate 3-phosphatidyltransferase synthesizes phosphatidylglycerophosphate (PGP). Sixth, phosphatidylglycerophosphatase and protein-tyrosine phosphatase dephosphorylates PGP to form phosphatidylglycerol (PG). Last, cardiolipin synthase catalyzes the synthesis of cardiolipin by transferring a phosphatidyl group from a second CDP-diacylglycerol to PG. It requires a divalent metal cation cofactor.

Proteins
Glycerol-3-phosphate dehydrogenase [NAD(+)], cytoplasmic (GPD1, P21695); 1-Acyl-sn-glycerol-3-phosphate acyltransferase epsilon (AGPAT5, Q9NUQ2); Phosphatidate cytidylyltransferase 2 (CDS2, O95674); CDP-diacylglycerol--glycerol-3-phosphate 3-phosphatidyltransferase, mitochondrial (PGS1, Q32NB8); Phosphatidylglycerophosphatase and protein-tyrosine phosphatase 1 (PTPMT1, Q8WUK0); Cardiolipin synthase (CRLS1, Q9UJA2); Glycerol-3-phosphate acyltransferase

Genes in the diagram
GPAM

Metabolites
Arachidonyl-CoA; Coenzyme A; Cytidine monophosphate; Cytidine triphosphate; Dihydroxyacetone phosphate; Eicosapentaenoyl-CoA; Glycerol 3-phosphate; Hydrogen Ion; LysoPA(20:5(5Z,8Z,11Z,14Z,17Z)/0:0); NAD; NADH; PA(20:5(5Z,8Z,11Z,14Z,17Z)/20:4(5Z,8Z,11Z,14Z)); PG(16:0/16:0); Phosphate; Pyrophosphate; Water

Reactions among these elements
1. Dihydroxyacetone phosphate + NADH => Glycerol 3-phosphate + NAD; enzyme: Glycerol-3-phosphate dehydrogenase [NAD(+)], cytoplasmic (GPD1)
2. Eicosapentaenoyl-CoA + Glycerol 3-phosphate => Coenzyme A + LysoPA(20:5(5Z,8Z,11Z,14Z,17Z)/0:0); enzyme: Glycerol-3-phosphate acyltransferase (GPAM)

References
PMID 16678169, PMID 21173190, PMID 22409430, PMID 16460752, PMID 24549054, PMID 7772607, PMID 14702039, PMID 17974005